PROTOCATECHUATE-ORTHO-CLEAVAGE-PWY, PWY-5431 in Pseudomonas putida KT2440
Subsystem of Generated from BioCyc Pathway/Genome Database (SystemsBioinformatics/pub-data), a genome-scale metabolic model of Pseudomonas putida KT2440. It holds 3 reactions and 4 genes.

1. Protocatechuate:oxygen 3,4-oxidoreductase (decyclizing), EC 1.13.11.3
   protocatechuate + oxygen => 3-carboxy-cis,cis-muconate + 2 H+  (CCO-CYTOSOL)
   Genes: (PP_4655) or (PP_4656)
   Note: BIOCYC: PROTOCATECHUATE-34-DIOXYGENASE-RXN

2. 5.5.1.2-RXN
   3-carboxy-cis,cis-muconate + H+ => (2-carboxy-2,5-dihydro-5-oxofuran-2-yl)-acetate  (CCO-CYTOSOL)
   Genes: PP_1379
   Note: BIOCYC: 5.5.1.2-RXN

3. 4-CARBOXYMUCONOLACTONE-DECARBOXYLASE-RXN, EC 4.1.1.44
   (2-carboxy-2,5-dihydro-5-oxofuran-2-yl)-acetate + H+ => (4,5-dihydro-5-oxofuran-2-yl)-acetate + CO2  (CCO-CYTOSOL)
   Genes: PP_1381
   Note: BIOCYC: 4-CARBOXYMUCONOLACTONE-DECARBOXYLASE-RXN

Genes: PP_1381, PP_1379, PP_4655, PP_4656